Transport in Prevotella sp. CAG:604 (metagenomic species pangenome msp_0091)
Subsystem of Gut microbiome atlas model msp_0091, a genome-scale metabolic model of Prevotella sp. CAG:604 (metagenomic species pangenome msp_0091). It holds 165 reactions.
The model file names no subsystems; reactions are grouped by the subsystem or pathway that their identifiers have in BiGG, VMH, KEGG or MetaCyc, so a group may be only a fragment of its pathway.

- Cl- [boundary] <=> Cl- [cytosol]. t_Cl, no gene assigned.
- Sulfate [boundary] <=> Sulfate [cytosol]. t_Sulfate, no gene assigned.
- Cu2+ [boundary] <=> Cu2+ [cytosol]. t_Cu2+, no gene assigned.
- Mg [boundary] <=> Mg [cytosol]. t_Mg, no gene assigned.
- Ca2+ [boundary] <=> Ca2+ [cytosol]. t_Ca2+, no gene assigned.
- NH3 [boundary] <=> NH3 [cytosol]. t_NH3, no gene assigned.
- H2O [boundary] <=> H2O [cytosol]. t_H2O, no gene assigned.
- Biomass [boundary] <=> Biomass [cytosol]. t_Biomass, no gene assigned.
- Butyrate [boundary] <=> Butyrate [cytosol]. t_Butyrate, no gene assigned.
- D-Lactate [boundary] <=> D-Lactate [cytosol]. t_D-Lactate, no gene assigned.
- Ethanol [boundary] <=> Ethanol [cytosol]. t_Ethanol, no gene assigned.
- Formate [boundary] <=> Formate [cytosol]. t_Formate, no gene assigned.
- H2 [boundary] <=> H2 [cytosol]. t_H2, no gene assigned.
- Nitrite [boundary] <=> Nitrite [cytosol]. t_Nitrite, no gene assigned.
- Phosphate [boundary] <=> Phosphate [cytosol]. t_Phosphate, no gene assigned.
- Propionate [boundary] <=> Propionate [cytosol]. t_Propionate, no gene assigned.
- O2 [boundary] <=> O2 [cytosol]. t_O2, no gene assigned.
- D-Glucose [boundary] <=> D-Glucose [cytosol]. t_D-Glucose, no gene assigned.
- CO2 [boundary] <=> CO2 [cytosol]. t_CO2, no gene assigned.
- Acetate [boundary] <=> Acetate [cytosol]. t_Acetate, no gene assigned.
- Succinate [boundary] <=> Succinate [cytosol]. t_Succinate, no gene assigned.
- (S,S)-2,3-Butanediol [boundary] <=> (S,S)-2,3-Butanediol [cytosol]. t_(S,S)-2,3-Butanediol, no gene assigned.
- H2S [boundary] <=> H2S [cytosol]. t_H2S, no gene assigned.
- Fe2+ [boundary] <=> Fe2+ [cytosol]. t_Fe2, no gene assigned.
- fe3 [boundary] <=> fe3 [cytosol]. t_fe3, no gene assigned.
- Acetaldehyde [boundary] <=> Acetaldehyde [cytosol]. t_Acetaldehyde, no gene assigned.
- Adenosine [boundary] <=> Adenosine [cytosol]. t_Adenosine, no gene assigned.
- AMP [boundary] <=> AMP [cytosol]. t_AMP, no gene assigned.
- Amylotriose [boundary] <=> Amylotriose [cytosol]. t_Amylotriose, no gene assigned.
- BIOT [boundary] <=> BIOT [cytosol]. t_BIOT, no gene assigned.
- Choline [boundary] <=> Choline [cytosol]. t_Choline, no gene assigned.
- Cytidine [boundary] <=> Cytidine [cytosol]. t_Cytidine, no gene assigned.
- Cytosine [boundary] <=> Cytosine [cytosol]. t_Cytosine, no gene assigned.
- D-Alanine [boundary] <=> D-Alanine [cytosol]. t_DAlanine, no gene assigned.
- Deoxyadenosine [boundary] <=> Deoxyadenosine [cytosol]. t_Deoxyadenosine, no gene assigned.
- Deoxycytidine [boundary] <=> Deoxycytidine [cytosol]. t_Deoxycytidine, no gene assigned.
- Deoxyguanosine [boundary] <=> Deoxyguanosine [cytosol]. t_Deoxyguanosine, no gene assigned.
- Deoxyinosine [boundary] <=> Deoxyinosine [cytosol]. t_Deoxyinosine, no gene assigned.
- Deoxyuridine [boundary] <=> Deoxyuridine [cytosol]. t_Deoxyuridine, no gene assigned.
- D-Ribose [boundary] <=> D-Ribose [cytosol]. t_DRibose, no gene assigned.
- D-Serine [boundary] <=> D-Serine [cytosol]. t_DSerine, no gene assigned.
- GLUM [boundary] <=> GLUM [cytosol]. t_GLUM, no gene assigned.
- Glycerol [boundary] <=> Glycerol [cytosol]. t_Glycerol, no gene assigned.
- GSH [boundary] <=> GSH [cytosol]. t_GSH, no gene assigned.
- Guanine [boundary] <=> Guanine [cytosol]. t_Guanine, no gene assigned.
- H2S2O3 [boundary] <=> H2S2O3 [cytosol]. t_H2S2O3, no gene assigned.
- Heme [boundary] <=> Heme [cytosol]. t_Heme, no gene assigned.
- Homocysteine [boundary] <=> Homocysteine [cytosol]. t_Homocysteine, no gene assigned.
- HYXN [boundary] <=> HYXN [cytosol]. t_HYXN, no gene assigned.
- Inosine [boundary] <=> Inosine [cytosol]. t_Inosine, no gene assigned.
- LACT [boundary] <=> LACT [cytosol]. t_LACT, no gene assigned.
- L-Alanine [boundary] <=> L-Alanine [cytosol]. t_LAlanine, no gene assigned.
- L-Arabinose [boundary] <=> L-Arabinose [cytosol]. t_LArabinose, no gene assigned.
- L-Arginine [boundary] <=> L-Arginine [cytosol]. t_LArginine, no gene assigned.
- L-Asparagine [boundary] <=> L-Asparagine [cytosol]. t_LAsparagine, no gene assigned.
- L-Aspartate [boundary] <=> L-Aspartate [cytosol]. t_LAspartate, no gene assigned.
- L-Cysteine [boundary] <=> L-Cysteine [cytosol]. t_LCysteine, no gene assigned.
- L-Glutamate [boundary] <=> L-Glutamate [cytosol]. t_LGlutamate, no gene assigned.
- L-Glutamine [boundary] <=> L-Glutamine [cytosol]. t_LGlutamine, no gene assigned.
- L-Histidine [boundary] <=> L-Histidine [cytosol]. t_LHistidine, no gene assigned.
- L-Inositol [boundary] <=> L-Inositol [cytosol]. t_LInositol, no gene assigned.
- L-Isoleucine [boundary] <=> L-Isoleucine [cytosol]. t_LIsoleucine, no gene assigned.
- L-Leucine [boundary] <=> L-Leucine [cytosol]. t_LLeucine, no gene assigned.
- L-Lysine [boundary] <=> L-Lysine [cytosol]. t_LLysine, no gene assigned.
- L-Methionine [boundary] <=> L-Methionine [cytosol]. t_LMethionine, no gene assigned.
- L-Phenylalanine [boundary] <=> L-Phenylalanine [cytosol]. t_LPhenylalanine, no gene assigned.
- L-Threonine [boundary] <=> L-Threonine [cytosol]. t_LThreonine, no gene assigned.
- L-Tryptophan [boundary] <=> L-Tryptophan [cytosol]. t_LTryptophan, no gene assigned.
- L-Tyrosine [boundary] <=> L-Tyrosine [cytosol]. t_LTyrosine, no gene assigned.
- L-Valine [boundary] <=> L-Valine [cytosol]. t_LValine, no gene assigned.
- Maltose [boundary] <=> Maltose [cytosol]. t_Maltose, no gene assigned.
- Niacin [boundary] <=> Niacin [cytosol]. t_Niacin, no gene assigned.
- Ornithine [boundary] <=> Ornithine [cytosol]. t_Ornithine, no gene assigned.
- PPi [boundary] <=> PPi [cytosol]. t_PPi, no gene assigned.
- Pyridoxol [boundary] <=> Pyridoxol [cytosol]. t_Pyridoxol, no gene assigned.
- XAN [boundary] <=> XAN [cytosol]. t_XAN, no gene assigned.
- (R)-3-Hydroxybutanoate [boundary] <=> (R)-3-Hydroxybutanoate [cytosol]. t_(R)3Hydroxybutanoate, no gene assigned.
- 5'-Deoxyadenosine [boundary] <=> 5'-Deoxyadenosine [cytosol]. t_5Deoxyadenosine, no gene assigned.
- Acetoacetate [boundary] <=> Acetoacetate [cytosol]. t_Acetoacetate, no gene assigned.
- Calomide [boundary] <=> Calomide [cytosol]. t_Calomide, no gene assigned.
- Carnosine [boundary] <=> Carnosine [cytosol]. t_Carnosine, no gene assigned.
- Cbl [boundary] <=> Cbl [cytosol]. t_Cbl, no gene assigned.
- Citrate [boundary] <=> Citrate [cytosol]. t_Citrate, no gene assigned.
- Cys-Gly [boundary] <=> Cys-Gly [cytosol]. t_CysGly, no gene assigned.
- Dulcose [boundary] <=> Dulcose [cytosol]. t_Dulcose, no gene assigned.
- Glycine [boundary] <=> Glycine [cytosol]. t_Glycine, no gene assigned.
- Glycolaldehyde [boundary] <=> Glycolaldehyde [cytosol]. t_Glycolaldehyde, no gene assigned.
- L-Proline [boundary] <=> L-Proline [cytosol]. t_LProline, no gene assigned.
- Maltohexaose [boundary] <=> Maltohexaose [cytosol]. t_Maltohexaose, no gene assigned.
- Methanol [boundary] <=> Methanol [cytosol]. t_Methanol, no gene assigned.
- N-Acetyl-D-glucosamine [boundary] <=> N-Acetyl-D-glucosamine [cytosol]. t_NAcetylDglucosamine, no gene assigned.
- PM [boundary] <=> PM [cytosol]. t_PM, no gene assigned.
- Putrescine [boundary] <=> Putrescine [cytosol]. t_Putrescine, no gene assigned.
- Pyridoxal [boundary] <=> Pyridoxal [cytosol]. t_Pyridoxal, no gene assigned.
- Riboflavin [boundary] <=> Riboflavin [cytosol]. t_Riboflavin, no gene assigned.
- Sorbitol [boundary] <=> Sorbitol [cytosol]. t_Sorbitol, no gene assigned.
- Spermidine [boundary] <=> Spermidine [cytosol]. t_Spermidine, no gene assigned.
- Sucrose [boundary] <=> Sucrose [cytosol]. t_Sucrose, no gene assigned.
- Taurine [boundary] <=> Taurine [cytosol]. t_Taurine, no gene assigned.
- Thiamin [boundary] <=> Thiamin [cytosol]. t_Thiamin, no gene assigned.
- Thyminose [boundary] <=> Thyminose [cytosol]. t_Thyminose, no gene assigned.
- Uracil [boundary] <=> Uracil [cytosol]. t_Uracil, no gene assigned.
- Uridine [boundary] <=> Uridine [cytosol]. t_Uridine, no gene assigned.
- Mn2+ [boundary] <=> Mn2+ [cytosol]. t_Mn2+, no gene assigned.
- Formaldehyde [boundary] <=> Formaldehyde [cytosol]. t_Formaldehyde, no gene assigned.
- Fumarate [boundary] <=> Fumarate [cytosol]. t_Fumarate, no gene assigned.
- Oxidized glutathione [boundary] <=> Oxidized glutathione [cytosol]. t_Oxidized glutathione, no gene assigned.
- Adenine [boundary] <=> Adenine [cytosol]. t_Adenine, no gene assigned.
- Nicotinamide [boundary] <=> Nicotinamide [cytosol]. t_Nicotinamide, no gene assigned.
- Co2+ [boundary] <=> Co2+ [cytosol]. t_Co2+, no gene assigned.
- D-Glutamate [boundary] <=> D-Glutamate [cytosol]. t_D-Glutamate, no gene assigned.
- Chorismate [boundary] <=> Chorismate [cytosol]. t_Chorismate, no gene assigned.
- Folate [boundary] <=> Folate [cytosol]. t_Folate, no gene assigned.
- N-Acetyl-D-mannosamine [boundary] <=> N-Acetyl-D-mannosamine [cytosol]. t_N-Acetyl-D-mannosamine, no gene assigned.
- Siroheme [boundary] <=> Siroheme [cytosol]. t_Siroheme, no gene assigned.
- Lanosterol [boundary] <=> Lanosterol [cytosol]. t_Lanosterol, no gene assigned.
- Selenate [boundary] <=> Selenate [cytosol]. t_Selenate, no gene assigned.
- Menaquinone 7 [boundary] <=> Menaquinone 7 [cytosol]. t_Menaquinone 7, no gene assigned.
- NADH [cytosol] + 5 H+ [cytosol] + Menaquinone 7 [cytosol] => NAD [cytosol] + mql7 [cytosol] + 4 H+ [extracellularC]. NADH dehydrogenase (menaquinone-7 & 4 protons) (EC 1.6.5.3), no gene assigned.
- 3 mql7 [cytosol] + 2 H+ [extracellular] + Nitrite [extracellular] => 3 Menaquinone 7 [cytosol] + NH3 [extracellular] + 2 H2O [extracellular]. Nitrite Reductase (EC 1.7.2.2), no gene assigned.
- NADH [cytosol] + 3 H+ [cytosol] + Menaquinone 7 [cytosol] => NAD [cytosol] + mql7 [cytosol] + 2 H+ [extracellularC]. NADH dehydrogenase (Menaquinone 7 & 2 protons), no gene assigned.
- 2-Demethylmenaquinone 8 [boundary] <=> 2-Demethylmenaquinone 8 [cytosol]. t_2-Demethylmenaquinone 8, no gene assigned.
- NADH [cytosol] + 2-Demethylmenaquinone 8 [cytosol] + H+ [extracellularC] => NAD [cytosol] + 2-Demethylmenaquinol 8 [cytosol]. NADH dehydrogenase (demethylmenaquinone-8 & 3 protons) (periplasm) (EC 1.6.5.3), no gene assigned.
- NADH [cytosol] + 3.8 H+ [cytosol] + 2-Demethylmenaquinone 8 [cytosol] => NAD [cytosol] + 2-Demethylmenaquinol 8 [cytosol] + 2.8 H+ [extracellularC]. NADH dehydrogenase (demethylmenaquinone-8 & 2.8 protons) (EC 1.6.5.3), no gene assigned.
- Menaquinone 8 [boundary] <=> Menaquinone 8 [cytosol]. t_Menaquinone 8, no gene assigned.
- NADH [cytosol] + 4 H+ [cytosol] + Menaquinone 8 [cytosol] => NAD [cytosol] + Menaquinol 8 [cytosol] + 3 H+ [extracellularC]. NADH dehydrogenase (menaquinone-8 & 3 protons) (periplasm) (EC 1.6.5.3), no gene assigned.
- NADH [cytosol] + 3 H+ [cytosol] + Menaquinone 8 [cytosol] => NAD [cytosol] + Menaquinol 8 [cytosol] + 2 H+ [extracellularC]. NADH dehydrogenase (menaquinone-8 & 2 protons) (EC 1.6.5.3), no gene assigned.
- Ubiquinone-8 [boundary] <=> Ubiquinone-8 [cytosol]. t_Ubiquinone-8, no gene assigned.
- 2-Oxobutyrate [boundary] <=> 2-Oxobutyrate [cytosol]. t_2-Oxobutyrate, no gene assigned.
- 3MOP [boundary] <=> 3MOP [cytosol]. t_3MOP, no gene assigned.
- ABEE [boundary] <=> ABEE [cytosol]. t_ABEE, no gene assigned.
- Neu5Ac [boundary] <=> Neu5Ac [cytosol]. t_Neu5Ac, no gene assigned.
- Glycerol-3-phosphate [boundary] <=> Glycerol-3-phosphate [cytosol]. t_Glycerol-3-phosphate, no gene assigned.
- H+ [boundary] <=> H+ [cytosol]. t_H+, no gene assigned.
- indol [boundary] <=> indol [cytosol]. t_indol, no gene assigned.
- Nicotinamide ribonucleotide [boundary] <=> Nicotinamide ribonucleotide [cytosol]. t_Nicotinamide ribonucleotide, no gene assigned.
- PAN [boundary] <=> PAN [cytosol]. t_PAN, no gene assigned.
- Pyridoxal phosphate [boundary] <=> Pyridoxal phosphate [cytosol]. t_Pyridoxal phosphate, no gene assigned.
- Zn2+ [boundary] <=> Zn2+ [cytosol]. t_Zn2+, no gene assigned.
- 1,2-Diacyl-sn-glycerol dioctadecanoyl [boundary] <=> 1,2-Diacyl-sn-glycerol dioctadecanoyl [cytosol]. t_1,2-Diacyl-sn-glycerol dioctadecanoyl, no gene assigned.
- meso-2,6-Diaminopimelate [boundary] <=> meso-2,6-Diaminopimelate [cytosol]. t_meso-2,6-Diaminopimelate, no gene assigned.
- L-Serine [boundary] <=> L-Serine [cytosol]. t_L-Serine, no gene assigned.
- D-Fructose [boundary] <=> D-Fructose [cytosol]. t_D-Fructose, no gene assigned.
- D-Mannose [boundary] <=> D-Mannose [cytosol]. t_D-Mannose, no gene assigned.
- Arachidonate [boundary] <=> Arachidonate [cytosol]. t_Arachidonate, no gene assigned.
- D-Mannitol [boundary] <=> D-Mannitol [cytosol]. t_D-Mannitol, no gene assigned.
- L-Rhamnose [boundary] <=> L-Rhamnose [cytosol]. t_L-Rhamnose, no gene assigned.
- beta D-Galactose [boundary] <=> beta D-Galactose [cytosol]. t_beta D-Galactose, no gene assigned.
- L-Fucose [boundary] <=> L-Fucose [cytosol]. t_L-Fucose, no gene assigned.
- Arabinan [boundary] <=> Arabinan [cytosol]. t_Arabinan, no gene assigned.
- Starch [boundary] <=> Starch [cytosol]. t_Starch, no gene assigned.
- octanoate [boundary] <=> octanoate [cytosol]. t_octanoate, no gene assigned.
- Melibiose [boundary] <=> Melibiose [cytosol]. t_Melibiose, no gene assigned.
- Amylose [boundary] <=> Amylose [cytosol]. t_Amylose, no gene assigned.
- Linoleate [boundary] <=> Linoleate [cytosol]. t_Linoleate, no gene assigned.
- Melitose [boundary] <=> Melitose [cytosol]. t_Raffinose_Melitose, no gene assigned.
- Isovaleric acid [boundary] <=> Isovaleric acid [cytosol]. t_Isovaleric_acid, no gene assigned.
- H2O2 [boundary] <=> H2O2 [cytosol]. t_H2O2, no gene assigned.
- NADH [cytosol] + 4 H+ [cytosol] + Ubiquinone-8 [cytosol] => NAD [cytosol] + Ubiquinol-8 [cytosol] + 3 H+ [extracellularC]. NADH dehydrogenase (ubiquinone-8 & 3 protons) (periplasm) (EC 1.6.5.3), no gene assigned.
- QH2 [cytosol] => Q [cytosol] + 2 H+ [extracellularC]. NADH:ubiquinone oxidoreductase (EC 1.6.5.3, 1.6.99.3), no gene assigned.
- NADH [cytosol] + 5 H+ [cytosol] + Ubiquinone-8 [cytosol] => NAD [cytosol] + Ubiquinol-8 [cytosol] + 4 H+ [extracellularC]. NADH dehydrogenase (ubiquinone-8 & 4 protons) (EC 1.6.5.3), no gene assigned.
- NADH [cytosol] + 4.5 H+ [cytosol] + Ubiquinone-8 [cytosol] => NAD [cytosol] + Ubiquinol-8 [cytosol] + 3.5 H+ [extracellularC]. NADH dehydrogenase (ubiquinone-8 & 3.5 protons) (EC 1.6.5.3), no gene assigned.
- Sulfite [boundary] <=> Sulfite [cytosol]. t_Sulfite, no gene assigned.
- 3 methymenaquinol 7 [cytosol] + 2 H+ [extracellular] + Nitrite [extracellular] => 3 methylmenaquinone 7 [cytosol] + NH3 [extracellular] + 2 H2O [extracellular]. Nitrite Reductase (EC 1.7.2.2), no gene assigned.
- NADH [cytosol] + 5 H+ [cytosol] + methylmenaquinone 7 [cytosol] => NAD [cytosol] + methymenaquinol 7 [cytosol] + 4 H+ [extracellularC]. NADH dehydrogenase (methylmenaquinone-7 & 4 protons) (EC 1.6.5.3), no gene assigned.